MetaCyc:salicylate biosynthesis II in an organism or community that the file does not name
Subsystem of Model Exported from COBRA Toolbox (emilpaulitz/PCM), a genome-scale metabolic model of an organism or community that the file does not name. It holds 4 reactions and 2 genes.

- 2 H+, proton + Chorismate + 2.85024 prot_Q9M9V6 → Isochorismate in the chloroplast. chorismate hydroxymutase (EC 5.4.4.2), encoded by At1g18870.
- Isochorismate + 9.62747 prot_Q9M9V6 → 2 H+, proton + Chorismate in the chloroplast. chorismate hydroxymutase (reversible) (EC 5.4.4.2), encoded by At1g18870.
- 2 H+, proton + Chorismate + 2.85887 prot_Q9S7H8 → Isochorismate in the chloroplast. chorismate hydroxymutase (EC 5.4.4.2), encoded by At1g74710.
- Isochorismate + 9.65664 prot_Q9S7H8 → 2 H+, proton + Chorismate in the chloroplast. chorismate hydroxymutase (reversible) (EC 5.4.4.2), encoded by At1g74710.